One subsystem of KBase model GCF_900093775.1, a genome-scale metabolic model of Bacillus glycinifermentans: 35 reactions and 24 genes.
The model file names no subsystems; reactions are grouped by the subsystem or pathway that their identifiers have in BiGG, VMH, KEGG or MetaCyc, so a group may be only a fragment of its pathway.

1. Butyryl-[acyl-carrier protein]:malonyl-CoA C-acyltransferase(decarboxylating, oxoacyl- and enoyl-reducing and thioester-hydrolysing), EC 1.3.1.10
   NADPH + 2 H+ + But-2-enoyl-[acyl-carrier protein] → NADP + Butyryl-ACP  (cytosol)
   Genes: BGLY_RS04695

2. butyryl-[acyl-carrier protein]:malonyl-[acyl-carrier-protein] C-acyltransferase (decarboxylating), EC 2.3.1.179, 2.3.1.180, 2.3.1.41
   Butyryl-ACP + Malonyl-acyl-carrierprotein- → CO2 + 3-Oxohexanoyl-[acp] + ACP  (cytosol)
   Genes: BGLY_RS06445 and BGLY_RS03590 and BGLY_RS06440 and BGLY_RS05875

3. (3R)-3-Hydroxyhexanoyl-[acyl-carrier-protein]:NADP+ oxidoreductase, EC 1.1.1.100, 2.3.1.85, 2.3.1.86
   NADP + D-3-Hydroxyhexanoyl-[acp] ⇌ NADPH + 3-Oxohexanoyl-[acp]  (cytosol)
   Genes: BGLY_RS03240 and BGLY_RS11910 and BGLY_RS09130 and BGLY_RS17145 and BGLY_RS02810

4. [Acyl-carrier-protein] acetyltransferase
   CoA + H+ + hexadecanoyl-acp ⇌ Palmitoyl-CoA + ACP  (cytosol)
   Genes: BGLY_RS09125

5. Malonyl-CoA:[acyl-carrier-protein] S-malonyltransferase, EC 2.3.1.39, 2.3.1.85, 2.3.1.86
   H+ + Malonyl-CoA + ACP ⇌ CoA + Malonyl-acyl-carrierprotein-  (cytosol)
   Genes: BGLY_RS09125

6. hexanoyl-[acyl-carrier protein]:malonyl-[acyl-carrier-protein] C-acyltransferase (decarboxylating), EC 2.3.1.179, 2.3.1.180, 2.3.1.41
   H+ + Hexanoyl-ACP + Malonyl-acyl-carrierprotein- → CO2 + 3-oxooctanoyl-acp + ACP  (cytosol)
   Genes: BGLY_RS06445 and BGLY_RS03590 and BGLY_RS06440 and BGLY_RS05875

7. (3R)-3-Hydroxyoctanoyl-[acyl-carrier-protein]:NADP+ oxidoreductase, EC 1.1.1.100, 2.3.1.85, 2.3.1.86
   NADP + (R)-3-Hydroxyoctanoyl-[acyl-carrier protein] ⇌ NADPH + H+ + 3-oxooctanoyl-acp  (cytosol)
   Genes: BGLY_RS03240 and BGLY_RS11910 and BGLY_RS09130 and BGLY_RS17145 and BGLY_RS02810

8. acetyl-CoA:[acyl-carrier-protein] S-acetyltransferase, EC 2.3.1.179, 2.3.1.180, 2.3.1.38
   Acetyl-CoA + ACP ⇌ CoA + Acetyl-ACP  (cytosol)
   Genes: BGLY_RS06445 and BGLY_RS06440 and BGLY_RS03590 and BGLY_RS05875

9. Acyl-[acyl-carrier-protein]:malonyl-[acyl-carrier-protein] C-acyltransferase (decarboxylating), EC 2.3.1.179, 2.3.1.180, 2.3.1.41
   Malonyl-acyl-carrierprotein- + Acetyl-ACP → CO2 + Acetoacetyl-ACP + ACP  (cytosol)
   Genes: BGLY_RS06445 and BGLY_RS06440 and BGLY_RS03590 and BGLY_RS05875

10. (3R)-3-Hydroxybutanoyl-[acyl-carrier protein]:NADP+ oxidoreductase, EC 1.1.1.100, 2.3.1.85, 2.3.1.86
   NADP + (R)-3-Hydroxybutanoyl-[acyl-carrier protein] ⇌ NADPH + Acetoacetyl-ACP  (cytosol)
   Genes: BGLY_RS03240 and BGLY_RS11910 and BGLY_RS09130 and BGLY_RS17145 and BGLY_RS02810

11. Decanoyl-[acyl-carrier protein]:malonyl-[acyl-carrier-protein] C-acyltransferase (decarboxylating), EC 2.3.1.179, 2.3.1.180, 2.3.1.41
   Decanoyl-ACP + Malonyl-acyl-carrierprotein- → CO2 + 3-oxododecanoyl-acp + ACP  (cytosol)
   Genes: BGLY_RS06445 and BGLY_RS03590 and BGLY_RS06440 and BGLY_RS05875

12. (3R)-3-Hydroxydodecanoyl-[acyl-carrier-protein]:NADP+ oxidoreductase, EC 1.1.1.100, 2.3.1.85, 2.3.1.86
   NADP + D-3-Hydroxydodecanoyl-[acp] ⇌ NADPH + 3-oxododecanoyl-acp  (cytosol)
   Genes: BGLY_RS03240 and BGLY_RS11910 and BGLY_RS09130 and BGLY_RS17145 and BGLY_RS02810

13. dodecanoyl-[acyl-carrier-protein]:malonyl-[acyl-carrier-protein] C-acyltransferase (decarboxylating), EC 2.3.1.179, 2.3.1.180, 2.3.1.41
   Dodecanoyl-ACP + Malonyl-acyl-carrierprotein- → CO2 + 3-oxotetradecanoyl-acp + ACP  (cytosol)
   Genes: BGLY_RS06445 and BGLY_RS03590 and BGLY_RS06440 and BGLY_RS05875

14. (3R)-3-Hydroxytetradecanoyl-[acyl-carrier-protein]:NADP+ oxidoreductase, EC 1.1.1.100, 2.3.1.85, 2.3.1.86
   NADP + HMA ⇌ NADPH + 3-oxotetradecanoyl-acp  (cytosol)
   Genes: BGLY_RS03240 and BGLY_RS11910 and BGLY_RS09130 and BGLY_RS17145 and BGLY_RS02810

15. Tetradecanoyl-[acyl-carrier protein]:malonyl-[acyl-carrier-protein] C-acyltransferase (decarboxylating), EC 2.3.1.179, 2.3.1.180, 2.3.1.41
   Myristoyl-ACP + Malonyl-acyl-carrierprotein- → CO2 + 3-oxohexadecanoyl-acp + ACP  (cytosol)
   Genes: BGLY_RS06445 and BGLY_RS06440 and BGLY_RS03590 and BGLY_RS05875

16. (3R)-3-Hydroxypalmitoyl-[acyl-carrier-protein]:NADP+ oxidoreductase, EC 1.1.1.100, 2.3.1.85, 2.3.1.86
   NADP + R-3-hydroxypalmitoyl-acyl-carrierprotein- ⇌ NADPH + 3-oxohexadecanoyl-acp  (cytosol)
   Genes: BGLY_RS03240 and BGLY_RS11910 and BGLY_RS09130 and BGLY_RS17145 and BGLY_RS02810

17. Octanoyl-[acyl-carrier protein]:malonyl-[acyl-carrier-protein] C-acyltransferase (decarboxylating), EC 2.3.1.179, 2.3.1.180, 2.3.1.41
   Octanoyl-ACP + Malonyl-acyl-carrierprotein- → CO2 + 3-oxodecanoyl-acp + ACP  (cytosol)
   Genes: BGLY_RS06445 and BGLY_RS03590 and BGLY_RS06440 and BGLY_RS05875

18. (3R)-3-Hydroxydecanoyl-[acyl-carrier-protein]:NADP+ oxidoreductase, EC 1.1.1.100, 2.3.1.85, 2.3.1.86
   NADP + (R)-3-Hydroxydecanoyl-[acyl-carrier protein] ⇌ NADPH + H+ + 3-oxodecanoyl-acp  (cytosol)
   Genes: BGLY_RS03240 and BGLY_RS11910 and BGLY_RS09130 and BGLY_RS17145 and BGLY_RS02810

19. biotin-carboxyl-carrier-protein:carbon-dioxide ligase (ADP-forming), EC 6.3.4.14
   ATP + H2CO3 + Holo-[carboxylase] ⇌ ADP + Phosphate + H+ + Carboxybiotin-carboxyl-carrier protein  (cytosol)
   Genes: BGLY_RS13150 and BGLY_RS14280 and BGLY_RS14285

20. Dodecanoyl-[acyl-carrier protein]:malonyl-CoA C-acyltransferase(decarboxylating, oxoacyl- and enoyl-reducing), EC 1.3.1.9, 2.3.1.86
   NADH + 2 H+ + (2E)-Dodecenoyl-[acp] → NAD + Dodecanoyl-ACP  (cytosol)
   Genes: BGLY_RS06620

21. Tetradecanoyl-[acyl-carrier protein]:malonyl-CoA C-acyltransferase(decarboxylating, oxoacyl- and enoyl-reducing and thioester-hydrolysing), EC 1.3.1.10, 2.3.1.85
   NADPH + 2 H+ + (2E)-Tetradecenoyl-[acp] → NADP + Myristoyl-ACP  (cytosol)
   Genes: BGLY_RS04695

22. Decanoyl-[acyl-carrier protein]:malonyl-CoA C-acyltransferase(decarboxylating, oxoacyl- and enoyl-reducing), EC 1.3.1.9, 2.3.1.86
   NADH + 2 H+ + (2E)-Decenoyl-[acp] → NAD + Decanoyl-ACP  (cytosol)
   Genes: BGLY_RS06620

23. Decanoyl-[acyl-carrier protein]:malonyl-CoA C-acyltransferase(decarboxylating, oxoacyl- and enoyl-reducing and thioester-hydrolysing), EC 1.3.1.10, 2.3.1.85
   NADPH + 2 H+ + (2E)-Decenoyl-[acp] → NADP + Decanoyl-ACP  (cytosol)
   Genes: BGLY_RS04695

24. Butyryl-[acyl-carrier protein]:malonyl-CoA C-acyltransferase(decarboxylating, oxoacyl- and enoyl-reducing), EC 1.3.1.9, 2.3.1.86
   NADH + 2 H+ + But-2-enoyl-[acyl-carrier protein] → NAD + Butyryl-ACP  (cytosol)
   Genes: BGLY_RS06620

25. rxn07579, EC 1.3.1.-, 1.3.1.9
   NADH + H+ + (2E)-Octadecenoyl-[acp] ⇌ NAD + Stearoyl-[acyl-carrier protein]  (cytosol)
   Genes: BGLY_RS06620

26. fatty-acid--CoA ligase (hexadecenoate), peroxisomal
   ATP + CoA + hexadecenoate → PPi + AMP + Hexadecenoyl-CoA  (cytosol)
   Genes: BGLY_RS11445 and BGLY_RS01660 and BGLY_RS13950 and BGLY_RS13955 and BGLY_RS06070 and BGLY_RS05905 and BGLY_RS16750 and BGLY_RS13945

27. Hexanoyl-[acyl-carrier protein]:oxoacyl- and enoyl-reducing and thioester-hydrolysing), EC 1.3.1.10, 1.3.1.39, 2.3.1.85
   NADPH + H+ + (2E)-Hexenoyl-[acp] → NADP + Hexanoyl-ACP  (cytosol)
   Genes: BGLY_RS04695

28. Octanoyl-[acyl-carrier protein]:malonyl-CoA C-acyltransferase(decarboxylating, oxoacyl- and enoyl-reducing), EC 1.3.1.9, 2.3.1.86
   NADH + H+ + (2E)-Octenoyl-[acp] → NAD + Octanoyl-ACP  (cytosol)
   Genes: BGLY_RS06620

29. Palmitate:CoA ligase (AMP-forming), EC 6.2.1.3
   ATP + CoA + Palmitate → PPi + AMP + H+ + Palmitoyl-CoA  (cytosol)
   Genes: (BGLY_RS11445 and BGLY_RS01660 and BGLY_RS13950 and BGLY_RS13955 and BGLY_RS06070 and BGLY_RS05905 and BGLY_RS16750 and BGLY_RS13945) or (BGLY_RS11475 and BGLY_RS11445)

30. Hexadecanoyl-[acyl-carrier protein:malonyl-CoA C-acyltransferase(decarboxylating, oxoacyl- and enoyl-reducing and thioester-hydrolysing), EC 1.3.1.10, 2.3.1.85
   NADPH + H+ + (2E)-Hexadecenoyl-[acp] → NADP + hexadecanoyl-acp  (cytosol)
   Genes: BGLY_RS04695

31. Dodecanoyl-[acyl-carrier protein]: malonyl-CoA C-acyltransferase(decarboxylating, oxoacyl- and enoyl-reducing and thioester-hydrolysing), EC 1.3.1.10, 1.3.1.39, 2.3.1.85
   NADPH + 2 H+ + (2E)-Dodecenoyl-[acp] → NADP + Dodecanoyl-ACP  (cytosol)
   Genes: BGLY_RS04695

32. Hexadecanoyl-[acyl-carrier protein]:malonyl-CoA C-acyltransferase(decarboxylating, oxoacyl- and enoyl-reducing), EC 1.3.1.9, 2.3.1.86
   NADH + H+ + (2E)-Hexadecenoyl-[acp] → NAD + hexadecanoyl-acp  (cytosol)
   Genes: BGLY_RS06620

33. Tetradecanoyl-[acyl-carrier protein]:malonyl-CoA C-acyltransferase(decarboxylating, oxoacyl- and enoyl-reducing), EC 1.3.1.9, 2.3.1.86
   NADH + 2 H+ + (2E)-Tetradecenoyl-[acp] → NAD + Myristoyl-ACP  (cytosol)
   Genes: BGLY_RS06620

34. Octanoyl-[acyl-carrier protein]:malonyl-CoA C-acyltransferase(decarboxylating, oxoacyl- and enoyl-reducing and thioester-hydrolysing), EC 1.3.1.10, 1.3.1.39, 2.3.1.85
   NADPH + H+ + (2E)-Octenoyl-[acp] → NADP + Octanoyl-ACP  (cytosol)
   Genes: BGLY_RS04695

35. Hexanoyl-[acyl-carrier protein]:malonyl-CoA C-acyltransferase(decarboxylating, oxoacyl- and enoyl-reducing), EC 1.3.1.9, 2.3.1.86
   NADH + H+ + (2E)-Hexenoyl-[acp] → NAD + Hexanoyl-ACP  (cytosol)
   Genes: BGLY_RS06620

Subsystem: Fatty acid biosynthesis